AGORA2 Staphylococcus aureus M1093: NAD metabolism
Organism: Staphylococcus aureus M1093
10 reactions and 8 genes.

1. NAD Kinase, EC 2.7.1.23
   ATP + NAD+ → ADP + H+ + NADP+  (cytosol)
   Genes: U5O_RS07515
   Rhea 18632; KEGG R00104; MetaNetX MNXR101882

2. NAD kinase (dTTP), EC 2.7.1.23
   dTTP + NAD+ → dTDP + H+ + NADP+  (cytosol)
   Genes: U5O_RS07515
   MetaNetX MNXR94325

3. Purine-Nucleoside Phosphorylase, EC 2.4.2.-, 2.4.2.1
   phosphate + N-Ribosylnicotinamide ⇌ H+ + Nicotinamide + alpha-D-Ribose 1-phosphate  (cytosol)
   Genes: U5O_RS12800 or U5O_RS16245
   KEGG R02294; MetaNetX MNXR103048

4. nicotinamidase, EC 3.5.1.19
   H2O + Nicotinamide → Nicotinate + Ammonium  (cytosol)
   Genes: U5O_RS12120
   MetaNetX MNXR83458

5. NAPRTase, EC 2.4.2.11
   H+ + Nicotinate + 5-Phospho-alpha-D-ribose 1-diphosphate → Nicotinate D-ribonucleotide + Diphosphate  (cytosol)
   Genes: U5O_RS12095
   MetaNetX MNXR101910

6. Nicotinate-Nucleotide Adenylyltransferase, EC 2.7.7.1, 2.7.7.18
   ATP + H+ + Nicotinate D-ribonucleotide → Deamino-NAD+ + Diphosphate  (cytosol)
   Genes: 1158467.3.1293_4.peg
   Rhea 22863; KEGG R03005; MetaNetX MNXR101978

7. NAD synthase (nh3), EC 6.3.1.5, 6.3.5.1
   ATP + Deamino-NAD+ + Ammonium → AMP + H+ + NAD+ + Diphosphate  (cytosol)
   Genes: 1158467.3.1600.peg
   Rhea 21191; KEGG R00189; MetaNetX MNXR101897

8. Nicotinate-nucleotide dimethylbenzimidazole phosphoribosyltransferase, EC 2.4.2.21
   5,6-Dimethylbenzimidazole + Nicotinate D-ribonucleotide → N1-(5-Phospho-alpha-D-ribosyl)-5,6-dimethylbenzimidazole + H+ + Nicotinate  (cytosol)
   MetaNetX MNXR3837

9. nucleotide phosphatase, EC 2.4.2.1
   H+ + Nicotinate + alpha-D-Ribose 1-phosphate ⇌ Nicotinate D-ribonucleoside + phosphate  (cytosol)
   Genes: U5O_RS16245 or U5O_RS12800
   MetaNetX MNXR3856

10. Nicotinate D-Ribonucleotide Phosphohydrolase, EC 3.1.3.-, 3.1.3.5
   H2O + Nicotinate D-ribonucleotide → Nicotinate D-ribonucleoside + phosphate  (cytosol)
   Genes: U5O_RS15745
   Rhea 30938; KEGG R03346; MetaNetX MNXR102027

Genes: U5O_RS07515, 1158467.3.1600.peg, U5O_RS12095, U5O_RS12120, 1158467.3.1293_4.peg, U5O_RS16245, U5O_RS12800, U5O_RS15745